SRR9274614.asm1 (Gibbons-Lab/2021_microbiome_course_data): Cell Envelope Biosynthesis
Organism: an organism or community that the file does not name
43 reactions and 24 genes.
The model file names no subsystems; reactions are grouped by the subsystem or pathway that their identifiers have in BiGG, VMH, KEGG or MetaCyc, so a group may be only a fragment of its pathway.

reaction | equation | compartment | EC | gene rule | PMID
ALAALAr: D-alanine-D-alanine ligase (reversible) | 2 D-Alanine + ATP ⇌ ADP + D-Alanyl-D-alanine + H+ + Phosphate | cytosol | 6.3.2.4 | k141_133_199 | -
UGMDDS: UDP-N-acetylmuramoyl-L-alanyl-D-glutamyl-meso-2,6-diaminopimeloyl-D-alanyl-D-alanine synthetase | D-Alanyl-D-alanine + ATP + UDP-N-acetylmuramoyl-L-alanyl-D-gamma-glutamyl-meso-2,6-diaminopimelate → ADP + H+ + Phosphate + UDP-N-acetylmuramoyl-L-alanyl-D-glutamyl-meso-2,6-diaminopimeloyl-D-alanyl-D-alanine | cytosol | 6.3.2.10 | k141_42_115 | -
PAPPT3: Phospho-N-acetylmuramoyl-pentapeptide-transferase (meso-2,6-diaminopimelate) | Undecaprenyl phosphate + UDP-N-acetylmuramoyl-L-alanyl-D-glutamyl-meso-2,6-diaminopimeloyl-D-alanyl-D-alanine → Undecaprenyl-diphospho-N-acetylmuramoyl-L-alanyl-D-glutamyl-meso-2,6-diaminopimeloyl-D-alanyl-D-alanine + UMP | cytosol | 2.7.8.13 | k141_42_114 | -
UAGPT3: UDP-N-acetylglucosamine-N-acetylmuramyl-(pentapeptide)pyrophosphoryl-undecaprenol N-acetylglucosamine transferase | UDP-N-acetyl-D-glucosamine + Undecaprenyl-diphospho-N-acetylmuramoyl-L-alanyl-D-glutamyl-meso-2,6-diaminopimeloyl-D-alanyl-D-alanine → H+ + Undecaprenyl-diphospho-N-acetylmuramoyl-(N-acetylglucosamine)-L-ala-D-glu-meso-2,6-diaminopimeloyl-D-ala-D-ala + UDP | cytosol | 2.4.1.227 | k141_42_111 | -
FACOAE100: Fatty-acid-CoA thioesterase (decanoate) | Decanoyl-CoA (n-C10:0CoA) + H2O → CoA + Decanoate (n-C10:0) + H+ | cytosol | 3.1.2.2 | k141_133_433 | -
FACOAE60: Fatty-acid-CoA thioesterase (hexanoate) | H2O + Hexanoyl-CoA (n-C6:0CoA) → CoA + H+ + Hexanoate (n-C6:0) | cytosol | - | k141_133_433 | -
FACOAE80: Fatty-acid-CoA thioesterase (octanoate) | H2O + Octanoyl-CoA (n-C8:0CoA) → CoA + H+ + Octanoate (n-C8:0) | cytosol | - | k141_133_433 | -
AACPS9: Acyl-[acyl-carrier-protein] synthetase  (n-C8:0) | Acyl carrier protein + ATP + Octanoate (n-C8:0) → AMP + Octanoyl-ACP (n-C8:0ACP) + Diphosphate | cytosol | 6.2.1. | k141_37_19 | -
FA80ACPHi: Fatty-acyl-ACP hydrolase | H2O + Octanoyl-ACP (n-C8:0ACP) → Acyl carrier protein + H+ + Octanoate (n-C8:0) | cytosol | 3.1.2.21 | - | -
AACPS2: Acyl-[acyl-carrier-protein] synthetase  (n-C14:1) | Acyl carrier protein + ATP + Tetradecenoate (n-C14:1) → AMP + Diphosphate + Cis-tetradec-7-enoyl-[acyl-carrier protein] (n-C14:1) | cytosol | 6.2.1.20 | k141_37_19 | -
FA141ACPHi: Fatty-acyl-ACP hydrolase | H2O + Cis-tetradec-7-enoyl-[acyl-carrier protein] (n-C14:1) → Acyl carrier protein + H+ + Tetradecenoate (n-C14:1) | cytosol | 3.1.2.14 | k141_133_274 | -
AACPS4: Acyl-[acyl-carrier-protein] synthetase  (n-C16:1) | Acyl carrier protein + ATP + Hexadecenoate (n-C16:1) → AMP + Cis-hexadec-9-enoyl-[acyl-carrier protein] (n-C16:1) + Diphosphate | cytosol | - | k141_37_19 | -
FA161ACPHi: Fatty-acyl-ACP hydrolase | H2O + Cis-hexadec-9-enoyl-[acyl-carrier protein] (n-C16:1) → Acyl carrier protein + H+ + Hexadecenoate (n-C16:1) | cytosol | 3.1.2.14 | k141_133_274 | -
AACPS7: Acyl-[acyl-carrier-protein] synthetase  (n-C12:0) | Acyl carrier protein + ATP + Dodecanoate (n-C12:0) → AMP + Dodecanoyl-ACP (n-C12:0ACP) + Diphosphate | cytosol | 6.2.1. | k141_37_19 | -
FA120ACPHi: Fatty-acyl-ACP hydrolase | Dodecanoyl-ACP (n-C12:0ACP) + H2O → Acyl carrier protein + Dodecanoate (n-C12:0) + H+ | cytosol | 3.1.2.21 | k141_133_274 | -
FACOAL120t2pp: Fatty-acid-CoA ligase (dodecanoate transport via vectoral Co-A coupling) | ATP [cytosol] + CoA [cytosol] + Dodecanoate (n-C12:0) [periplasm] + H+ [periplasm] → AMP [cytosol] + Dodecanoyl-CoA (n-C12:0CoA) [cytosol] + H+ [cytosol] + Diphosphate [cytosol] | several | - | k141_111_38 or k141_111_92 | -
FACOAE120: Fatty-acid-CoA thioesterase (dodecanoate) | Dodecanoyl-CoA (n-C12:0CoA) + H2O → CoA + Dodecanoate (n-C12:0) + H+ | cytosol | 3.1.2.2 | k141_133_433 | -
FACOAL140t2pp: Fatty-acid-CoA ligase (tetradecanoate transport via vectoral Co-A coupling) | ATP [cytosol] + CoA [cytosol] + H+ [periplasm] + Tetradecanoate (n-C14:0) [periplasm] → AMP [cytosol] + H+ [cytosol] + Diphosphate [cytosol] + Tetradecanoyl-CoA (n-C14:0CoA) [cytosol] | several | - | k141_111_38 or k141_111_92 | -
FACOAE140: Fatty-acid-CoA thioesterase (tetradecanoate) | H2O + Tetradecanoyl-CoA (n-C14:0CoA) → CoA + H+ + Tetradecanoate (n-C14:0) | cytosol | 3.1.2.2 | k141_133_433 | -
FACOAL141t2pp: Fatty-acid-CoA ligase (tetradecenoate transport via vectoral Co-A coupling) | ATP [cytosol] + CoA [cytosol] + H+ [periplasm] + Tetradecenoate (n-C14:1) [periplasm] → AMP [cytosol] + H+ [cytosol] + Diphosphate [cytosol] + Tetradecenoyl-CoA (n-C14:1CoA) [cytosol] | several | - | k141_111_38 or k141_111_92 | -
FACOAE141: Fatty-acid-CoA thioesterase (tetradecenoate) | H2O + Tetradecenoyl-CoA (n-C14:1CoA) → CoA + H+ + Tetradecenoate (n-C14:1) | cytosol | - | k141_133_433 | -
FACOAL160t2pp: Fatty-acid-CoA ligase (hexadecanoate transport via vectoral Co-A coupling) | ATP [cytosol] + CoA [cytosol] + H+ [periplasm] + Hexadecanoate (n-C16:0) [periplasm] → AMP [cytosol] + H+ [cytosol] + Palmitoyl-CoA (n-C16:0CoA) [cytosol] + Diphosphate [cytosol] | several | - | k141_111_38 or k141_111_92 | -
FACOAE160: Fatty-acid-CoA thioesterase (hexadecanoate) | H2O + Palmitoyl-CoA (n-C16:0CoA) → CoA + H+ + Hexadecanoate (n-C16:0) | cytosol | 3.1.2.2, 3.1.2.22 | k141_133_433 | -
FACOAL161t2pp: Fatty-acid-CoA ligase (hexadecenoate transport via vectoral Co-A coupling) | ATP [cytosol] + CoA [cytosol] + H+ [periplasm] + Hexadecenoate (n-C16:1) [periplasm] → AMP [cytosol] + H+ [cytosol] + Hexadecenoyl-CoA (n-C16:1CoA) [cytosol] + Diphosphate [cytosol] | several | - | k141_111_38 or k141_111_92 | -
FACOAE161: Fatty-acid-CoA thioesterase (hexadecenoate) | H2O + Hexadecenoyl-CoA (n-C16:1CoA) → CoA + H+ + Hexadecenoate (n-C16:1) | cytosol | - | k141_133_433 | -
FACOAL180t2pp: Fatty-acid-CoA ligase (octadecanoate transport via vectoral Co-A coupling) | ATP [cytosol] + CoA [cytosol] + H+ [periplasm] + Octadecanoate (n-C18:0) [periplasm] → AMP [cytosol] + H+ [cytosol] + Diphosphate [cytosol] + Stearoyl-CoA (n-C18:0CoA) [cytosol] | several | - | k141_111_38 or k141_111_92 | -
FACOAE180: Fatty-acid-CoA thioesterase (octadecanoate) | H2O + Stearoyl-CoA (n-C18:0CoA) → CoA + H+ + Octadecanoate (n-C18:0) | cytosol | 3.1.2.2 | k141_133_433 | -
FACOAL181t2pp: Fatty-acid-CoA ligase (octadecenoate transport via vectoral Co-A coupling) | ATP [cytosol] + CoA [cytosol] + H+ [periplasm] + Octadecenoate (n-C18:1) [periplasm] → AMP [cytosol] + H+ [cytosol] + Octadecenoyl-CoA (n-C18:1CoA) [cytosol] + Diphosphate [cytosol] | several | - | k141_111_38 or k141_111_92 | -
FACOAE181: Fatty-acid-CoA thioesterase (octadecenoate) | H2O + Octadecenoyl-CoA (n-C18:1CoA) → CoA + H+ + Octadecenoate (n-C18:1) | cytosol | - | k141_133_433 | -
G1PACT: Glucosamine-1-phosphate N-acetyltransferase | Acetyl-CoA + D-Glucosamine 1-phosphate → N-Acetyl-D-glucosamine 1-phosphate + CoA + H+ | cytosol | 2.3.1.157, 2.3.1.4 | k141_29_3 | -
UAGDP: UDP-N-acetylglucosamine diphosphorylase | N-Acetyl-D-glucosamine 1-phosphate + H+ + UTP → Diphosphate + UDP-N-acetyl-D-glucosamine | cytosol | 2.7.7.23 | k141_29_3 | -
UAGCVT: UDP-N-acetylglucosamine 1-carboxyvinyltransferase | Phosphoenolpyruvate + UDP-N-acetyl-D-glucosamine → Phosphate + UDP-N-acetyl-3-O-(1-carboxyvinyl)-D-glucosamine | cytosol | 2.5.1.7 | k141_133_196 | -
UAPGR: UDP-N-acetylenolpyruvoylglucosamine reductase | H+ + NADPH + UDP-N-acetyl-3-O-(1-carboxyvinyl)-D-glucosamine → NADP+ + UDP-N-acetylmuramate | cytosol | 1.3.1.98 | k141_133_314 | -
UAMAS: UDP-N-acetylmuramoyl-L-alanine synthetase | L-Alanine + ATP + UDP-N-acetylmuramate → ADP + H+ + Phosphate + UDP-N-acetylmuramoyl-L-alanine | cytosol | 6.3.2.8 | k141_133_134 or k141_42_110 | -
UAMAGS: UDP-N-acetylmuramoyl-L-alanyl-D-glutamate synthetase | ATP + D-Glutamate + UDP-N-acetylmuramoyl-L-alanine → ADP + H+ + Phosphate + UDP-N-acetylmuramoyl-L-alanyl-D-glutamate | cytosol | 6.3.2.9 | k141_42_113 or k141_42_96 | -
UAAGDS: UDP-N-acetylmuramoyl-L-alanyl-D-glutamyl-meso-2,6-diaminopimelate synthetase | Meso-2,6-Diaminoheptanedioate + ATP + UDP-N-acetylmuramoyl-L-alanyl-D-glutamate → ADP + H+ + Phosphate + UDP-N-acetylmuramoyl-L-alanyl-D-gamma-glutamyl-meso-2,6-diaminopimelate | cytosol | 6.3.2.13 | k141_42_113 or k141_42_115 or k141_42_96 | -
GALUi: UTP-glucose-1-phosphate uridylyltransferase (irreversible) | D-Glucose 1-phosphate + H+ + UTP → Diphosphate + UDPglucose | cytosol | 2.7.7.64, 2.7.7.9 | k141_29_64 or k141_35_4 | -
GF6PTA: Glutamine-fructose-6-phosphate transaminase | D-Fructose 6-phosphate + L-Glutamine → D-Glucosamine 6-phosphate + L-Glutamate | cytosol | 2.6.1.16 | k141_133_498 | -
PGAMT: Phosphoglucosamine mutase | D-Glucosamine 1-phosphate ⇌ D-Glucosamine 6-phosphate | cytosol | 5.4.2.10 | k141_41_58 | -
GLUR: Glutamate racemase | D-Glutamate ⇌ L-Glutamate | cytosol | 5.1.1.3 | k141_42_217 | -
MI1PP: Myo-inositol 1-phosphatase | H2O + 1D-myo-Inositol 1-phosphate → Myo-Inositol + Phosphate | cytosol | 3.1.3.25 | k141_73_20 | -
UDCPDP: Undecaprenyl-diphosphatase | H2O + Undecaprenyl diphosphate → H+ + Phosphate + Undecaprenyl phosphate | cytosol | - | k141_29_52 or k141_71_8 | -
UDCPDPex: Undecaprenyl-diphosphatase (periplasm) | H2O + Undecaprenyl diphosphate → H+ + Phosphate + Undecaprenyl phosphate | extracellular space | - | k141_29_52 | -